One subsystem of ST32116_grampos_2022gapclosed (jeremymchacon/comets_protocols), a genome-scale metabolic model of an organism or community that the file does not name: 3 reactions and 6 genes.
The model file names no subsystems; reactions are grouped by the subsystem or pathway that their identifiers have in BiGG, VMH, KEGG or MetaCyc, so a group may be only a fragment of its pathway.

reaction | equation | compartment | EC | gene rule | PMID
Betaine-aldehyde dehydrogenase | Betaine aldehyde + H2O + NAD+ → Glycine betaine + 2 H+ + NADH | cytosol | 1.2.1.8 | G_ST2774271241 or ST2774273951 | -
Glycine-cleavage complex | Glycine + H+ + Lipoylprotein → CO2 + S Aminomethyldihydrolipoylprotein | cytosol | 1.4.4.2 | G_ST2774271142 or ST2774271985 | -
2-Oxobutanoate dehydrogenase, cytosolic | 2-Oxobutanoate + CoA + NAD+ → CO2 + NADH + Propanoyl-CoA | cytosol | - | G_ST2774273355 and ST2774273357 | -

Genes: G_ST2774271241, ST2774273951, G_ST2774271142, ST2774271985, G_ST2774273355, ST2774273357

Subsystem: Glycine, serine and threonine metabolism